long chain fatty acid ester synthesis (engineered) in an organism or community that the file does not name
Subsystem of Methanothermobacter_A_sp_ (MetabioinfomicsLab/Sanguineti_2025_code), a genome-scale metabolic model of an organism or community that the file does not name. It holds 33 reactions and 1 gene.

reaction | equation | compartment | EC | gene rule | PMID
rxn00873_c0: Butanoate:CoA ligase (AMP-forming) | ATP + CoA + Butyrate -> H+ + PPi + AMP + Butyryl-CoA | cytosol | 6.2.1.3 | mca_mca_bin_63425_contig_83482_916_2565 | -
rxn00947_c0: Palmitate:CoA ligase (AMP-forming) | ATP + CoA + Palmitate -> H+ + PPi + AMP + Palmitoyl-CoA | cytosol | 6.2.1.3 | mca_mca_bin_63425_contig_83482_916_2565 | -
rxn05247_c0: FACOAL140(ISO) | ATP + CoA + fa1 -> PPi + AMP + fa1coa | cytosol | 6.2.1.3 | mca_mca_bin_63425_contig_83482_916_2565 | -
rxn05248_c0: FACOAL150(anteiso) | ATP + CoA + fa4 -> PPi + AMP + fa4coa | cytosol | 6.2.1.3 | mca_mca_bin_63425_contig_83482_916_2565 | -
rxn05249_c0: FACOAL150(ISO) | ATP + CoA + fa3 -> PPi + AMP + fa3coa | cytosol | 6.2.1.3 | mca_mca_bin_63425_contig_83482_916_2565 | -
rxn05250_c0: FACOAL160(ISO) | ATP + CoA + fa6 -> PPi + AMP + fa6coa | cytosol | 6.2.1.3 | mca_mca_bin_63425_contig_83482_916_2565 | -
rxn05251_c0: FACOAL170(anteiso) | ATP + CoA + fa12 -> PPi + AMP + fa12coa | cytosol | 6.2.1.3 | mca_mca_bin_63425_contig_83482_916_2565 | -
rxn05252_c0: FACOAL170(ISO) | ATP + CoA + fa11 -> PPi + AMP + fa11coa | cytosol | 6.2.1.3 | mca_mca_bin_63425_contig_83482_916_2565 | -
rxn05736_c0: acyl-coenzyme A ligase | ATP + CoA + Myristic acid -> H+ + PPi + AMP + Myristoyl-CoA | cytosol | 6.2.1.3 | mca_mca_bin_63425_contig_83482_916_2565 | -
rxn08448_c0: fatty-acid-CoA ligase (decanoate transport via vectoral Co-A coupling) | ATP [cytosol] + CoA [cytosol] + H+ [extracellular space] + Decanoate [extracellular space] -> 2 H+ [cytosol] + PPi [cytosol] + AMP [cytosol] + Decanoyl-CoA [cytosol] | several | 6.2.1.3 | mca_mca_bin_63425_contig_83482_916_2565 | -
rxn08449_c0: fatty-acid-CoA ligase (dodecanoate transport via vectoral Co-A coupling) | ATP [cytosol] + CoA [cytosol] + H+ [extracellular space] + ddca [extracellular space] -> 2 H+ [cytosol] + PPi [cytosol] + AMP [cytosol] + Lauroyl-CoA [cytosol] | several | 6.2.1.3 | mca_mca_bin_63425_contig_83482_916_2565 | -
rxn08450_c0: fatty-acid-CoA ligase (tetradecanoate transport via vectoral Co-A coupling) | ATP [cytosol] + CoA [cytosol] + H+ [extracellular space] + Myristic acid [extracellular space] -> 2 H+ [cytosol] + PPi [cytosol] + AMP [cytosol] + Myristoyl-CoA [cytosol] | several | 6.2.1.3 | mca_mca_bin_63425_contig_83482_916_2565 | -
rxn08451_c0: fatty-acid-CoA ligase (tetradecenoate transport via vectoral Co-A coupling) | ATP [cytosol] + CoA [cytosol] + H+ [extracellular space] + tetradecenoate [extracellular space] -> H+ [cytosol] + PPi [cytosol] + AMP [cytosol] + Tetradecenoyl-CoA [cytosol] | several | 6.2.1.3 | mca_mca_bin_63425_contig_83482_916_2565 | -
rxn08452_c0: fatty-acid-CoA ligase (hexadecanoate transport via vectoral Co-A coupling) | ATP [cytosol] + CoA [cytosol] + H+ [extracellular space] + Palmitate [extracellular space] -> 2 H+ [cytosol] + PPi [cytosol] + AMP [cytosol] + Palmitoyl-CoA [cytosol] | several | 6.2.1.3 | mca_mca_bin_63425_contig_83482_916_2565 | -
rxn08453_c0: fatty-acid-CoA ligase (hexadecenoate transport via vectoral Co-A coupling) | ATP [cytosol] + CoA [cytosol] + H+ [extracellular space] + hexadecenoate [extracellular space] -> H+ [cytosol] + PPi [cytosol] + AMP [cytosol] + Hexadecenoyl-CoA [cytosol] | several | 6.2.1.3 | mca_mca_bin_63425_contig_83482_916_2565 | -
rxn08454_c0: fatty-acid-CoA ligase (octadecanoate transport via vectoral Co-A coupling) | ATP [cytosol] + CoA [cytosol] + H+ [extracellular space] + ocdca [extracellular space] -> 2 H+ [cytosol] + PPi [cytosol] + AMP [cytosol] + strcoa [cytosol] | several | 6.2.1.3 | mca_mca_bin_63425_contig_83482_916_2565 | -
rxn08455_c0: fatty-acid-CoA ligase (octadecenoate transport via vectoral Co-A coupling) | ATP [cytosol] + CoA [cytosol] + H+ [extracellular space] + octadecenoate [extracellular space] -> H+ [cytosol] + PPi [cytosol] + AMP [cytosol] + Octadecenoyl-CoA [cytosol] | several | 6.2.1.3 | mca_mca_bin_63425_contig_83482_916_2565 | -
rxn08456_c0: fatty-acid-CoA ligase (hexanoate transport via vectoral Co-A coupling) | ATP [cytosol] + CoA [cytosol] + H+ [extracellular space] + Hexanoate [extracellular space] -> 2 H+ [cytosol] + PPi [cytosol] + AMP [cytosol] + Hexanoyl-CoA [cytosol] | several | 6.2.1.3 | mca_mca_bin_63425_contig_83482_916_2565 | -
rxn08457_c0: fatty-acid-CoA ligase (octanoate transport via vectoral Co-A coupling) | ATP [cytosol] + CoA [cytosol] + H+ [extracellular space] + octanoate [extracellular space] -> 2 H+ [cytosol] + PPi [cytosol] + AMP [cytosol] + Octanoyl-CoA [cytosol] | several | 6.2.1.3 | mca_mca_bin_63425_contig_83482_916_2565 | -
rxn09444_c0: octanoyl-CoA ligase | ATP + CoA + octanoate -> H+ + PPi + AMP + Octanoyl-CoA | cytosol | 6.2.1.3 | mca_mca_bin_63425_contig_83482_916_2565 | -
rxn09447_c0: fatty-acid--CoA ligase (octadecynoate) | ATP + CoA + octadecynoate -> PPi + AMP + Octadecynoyl-CoA | cytosol | 6.2.1.3 | mca_mca_bin_63425_contig_83482_916_2565 | -
rxn09449_c0: acyl-coenzyme A ligase | ATP + CoA + ocdca -> H+ + PPi + AMP + strcoa | cytosol | 6.2.1.3 | mca_mca_bin_63425_contig_83482_916_2565 | -
rxn09452_c0: acyl-coenzyme A ligase | ATP + CoA + ddca -> H+ + PPi + AMP + Lauroyl-CoA | cytosol | 6.2.1.3 | mca_mca_bin_63425_contig_83482_916_2565 | -
rxn09453_c0: fatty-acid--CoA ligase (decanoate), peroxisomal | ATP + CoA + Decanoate -> H+ + PPi + AMP + Decanoyl-CoA | cytosol | 6.2.1.3 | mca_mca_bin_63425_contig_83482_916_2565 | -
rxn10019_c0: fatty-acid--CoA ligase (Iso-C16:1) | ATP + CoA + Fatty acid (Iso-C16:1) <-> H+ + PPi + AMP + Iso-C16:1 CoA | cytosol | 6.2.1.3 | mca_mca_bin_63425_contig_83482_916_2565 | -
rxn10020_c0: fatty-acid--CoA ligase (anteiso-C17:1) | ATP + CoA + Fatty acid (Anteiso-C17:1) <-> H+ + PPi + AMP + Anteiso-C17:1 CoA | cytosol | 6.2.1.3 | mca_mca_bin_63425_contig_83482_916_2565 | -
rxn10021_c0: fatty-acid--CoA ligase (Iso-C17:1) | ATP + CoA + Fatty acid (Iso-C17:1) <-> H+ + PPi + AMP + Iso-C17:1 CoA | cytosol | 6.2.1.3 | mca_mca_bin_63425_contig_83482_916_2565 | -
rxn10404_c0: fatty-acid--CoA ligase (Iso-C14:0) | ATP + CoA + fa1 -> PPi + AMP + Iso-C14:0 CoA | cytosol | 6.2.1.3 | mca_mca_bin_63425_contig_83482_916_2565 | -
rxn10405_c0: fatty-acid--CoA ligase (anteiso-C15:0) | ATP + CoA + fa4 -> PPi + AMP + Anteiso-C15:0 CoA | cytosol | 6.2.1.3 | mca_mca_bin_63425_contig_83482_916_2565 | -
rxn10406_c0: fatty-acid--CoA ligase (Iso-C15:0) | ATP + CoA + fa3 -> PPi + AMP + Iso-C15:0 CoA | cytosol | 6.2.1.3 | mca_mca_bin_63425_contig_83482_916_2565 | -
rxn10407_c0: fatty-acid--CoA ligase (Iso-C16:0) | ATP + CoA + fa6 -> PPi + AMP + Iso-C16:0 CoA | cytosol | 6.2.1.3 | mca_mca_bin_63425_contig_83482_916_2565 | -
rxn10409_c0: fatty-acid--CoA ligase (Iso-C17:0) | ATP + CoA + fa11 -> PPi + AMP + Iso-C17:0 CoA | cytosol | 6.2.1.3 | mca_mca_bin_63425_contig_83482_916_2565 | -
rxn12282_c0: acyl coa transferase (c18:1(c9)) | ATP + CoA + Oleate -> H+ + PPi + AMP + cis-octadec-9-enoyl-coa | cytosol | 6.2.1.3 | mca_mca_bin_63425_contig_83482_916_2565 | -